unknown_taxon_SEED_model (freiburgermsu/CommScores): Arginine and proline metabolism
Organism: an organism or community that the file does not name
32 reactions and 87 genes.
The model file names no subsystems; reactions are grouped by the subsystem or pathway that their identifiers have in BiGG, VMH, KEGG or MetaCyc, so a group may be only a fragment of its pathway.

- 2-Oxoglutarate + N-Acetylornithine <=> L-Glutamate + 2-Acetamido-5-oxopentanoate in the cytosol. N2-Acetyl-L-ornithine:2-oxoglutarate aminotransferase (EC 2.6.1.11), encoded by PAl_S11_assembly.RAST.CDS.4367.
- 2-Oxoglutarate + N2-Succinyl-L-ornithine <=> L-Glutamate + N-Succinyl-L-glutamate 5-semialdehyde in the cytosol. N2-succinyl-L-ornithine:2-oxoglutarate 5-aminotransferase (EC 2.6.1.13, 2.6.1.81), encoded by PAl_S11_assembly.RAST.CDS.1673 or PAl_S11_assembly.RAST.CDS.1673_mRNA.
- ATP + L-Glutamate => ADP + L-Glutamyl 5-phosphate in the cytosol. ATP:L-glutamate 5-phosphotransferase (EC 2.7.2.11), encoded by PAl_S11_assembly.RAST.CDS.12.
- NADPH + H+ + L-Glutamyl 5-phosphate => NADP + Phosphate + L-Glutamate5-semialdehyde in the cytosol. L glutamate 5 semialdehyde NADP plus 5 oxidoreductase phosphorylating (EC 1.2.1.41), encoded by PAl_S11_assembly.RAST.CDS.13 or PAl_S11_assembly.RAST.CDS.13_mRNA.
- H2O + NAD + L-Glutamate5-semialdehyde => NADH + L-Glutamate + 2 H+ in the cytosol. L-Glutamate 5-semialdehyde:NAD+ oxidoreductase (EC 1.2.1.88, 1.5.1.12), encoded by PAl_S11_assembly.RAST.CDS.706.
- Acetyl-CoA + L-Glutamate => CoA + H+ + N-Acetyl-L-glutamate in the cytosol. Acetyl-CoA:L-glutamate N-acetyltransferase (EC 2.3.1.1), encoded by (PAl_S11_assembly.RAST.CDS.3329 or PAl_S11_assembly.RAST.CDS.3329_mRNA) or (PAl_S11_assembly.RAST.CDS.1554 or PAl_S11_assembly.RAST.CDS.1554_mRNA or PAl_S11_assembly.RAST.CDS.1578 or PAl_S11_assembly.RAST.CDS.1578_mRNA or PAl_S11_assembly.RAST.CDS.224 or PAl_S11_assembly.RAST.CDS.224_mRNA or PAl_S11_assembly.RAST.CDS.2438 or PAl_S11_assembly.RAST.CDS.2438_mRNA or PAl_S11_assembly.RAST.CDS.2648 or PAl_S11_assembly.RAST.CDS.2648_mRNA or PAl_S11_assembly.RAST.CDS.319 or PAl_S11_assembly.RAST.CDS.319_mRNA or PAl_S11_assembly.RAST.CDS.3219 or PAl_S11_assembly.RAST.CDS.3219_mRNA or PAl_S11_assembly.RAST.CDS.3640 or PAl_S11_assembly.RAST.CDS.3640_mRNA or PAl_S11_assembly.RAST.CDS.3716 or PAl_S11_assembly.RAST.CDS.3716_mRNA or PAl_S11_assembly.RAST.CDS.3936 or PAl_S11_assembly.RAST.CDS.3936_mRNA or PAl_S11_assembly.RAST.CDS.4028 or PAl_S11_assembly.RAST.CDS.4028_mRNA or PAl_S11_assembly.RAST.CDS.415 or PAl_S11_assembly.RAST.CDS.415_mRNA).
- ATP + N-Acetyl-L-glutamate <=> ADP + n-acetylglutamyl-phosphate in the cytosol. ATP:N-acetyl-L-glutamate 5-phosphotransferase (EC 2.7.2.8), encoded by PAl_S11_assembly.RAST.CDS.4424 or PAl_S11_assembly.RAST.CDS.4424_mRNA.
- NADPH + H+ + n-acetylglutamyl-phosphate => NADP + Phosphate + 2-Acetamido-5-oxopentanoate in the cytosol. N acetyl L glutamate 5 semialdehyde NADP plus 5 oxidoreductase phosphrylating (EC 1.2.1.38), encoded by PAl_S11_assembly.RAST.CDS.4425 or PAl_S11_assembly.RAST.CDS.4425_mRNA.
- ATP + L-Glutamate + Putrescine => ADP + Phosphate + H+ + gamma-L-Glutamylputrescine in the cytosol. glutamate putrescine ligase (EC 6.3.1.11), encoded by PAl_S11_assembly.RAST.CDS.1209 or PAl_S11_assembly.RAST.CDS.1209_mRNA.
- H2O + O2 + gamma-L-Glutamylputrescine => NH3 + H2O2 + gamma-glutamyl-gamma-butyraldehyde in the cytosol. rxn05124 (EC 1.4.3.-, 1.4.3.M3), encoded by PAl_S11_assembly.RAST.CDS.1212 or PAl_S11_assembly.RAST.CDS.1212_mRNA.
- H2O + N-Succinyl-L-glutamate <=> L-Glutamate + Succinate in the cytosol. N-succinyl-L-glutamate amidohydrolase (EC 3.5.1.96), encoded by PAl_S11_assembly.RAST.CDS.1677 or PAl_S11_assembly.RAST.CDS.1677_mRNA.
- H2O + gamma-Glutamyl-GABA <=> L-Glutamate + GABA in the cytosol. 4-(Glutamylamino)butanoate amidohydrolase (EC 3.5.1.94), encoded by PAl_S11_assembly.RAST.CDS.1210 or PAl_S11_assembly.RAST.CDS.1210_mRNA.
- L-Glutamate5-semialdehyde => H2O + H+ + 1-Pyrroline-5-carboxylate in the cytosol. L-glutamate 5-semialdehyde dehydratase (spontaneous), encoded by unknown gene.
- FAD + L-Proline <=> FADH2 + 1-Pyrroline-5-carboxylate in the cytosol. Proline dehydrogenase (EC 1.5.99.8), encoded by PAl_S11_assembly.RAST.CDS.706.
- NADP + L-Proline <=> NADPH + 2 H+ + 1-Pyrroline-5-carboxylate in the cytosol. L-Proline:NADP+ 5-oxidoreductase (EC 1.5.1.2), encoded by PAl_S11_assembly.RAST.CDS.67 or PAl_S11_assembly.RAST.CDS.67_mRNA.
- NAD + L-Proline <=> NADH + 2 H+ + 1-Pyrroline-5-carboxylate in the cytosol. L-Proline:NAD+ 5-oxidoreductase (EC 1.5.1.2), encoded by PAl_S11_assembly.RAST.CDS.67 or PAl_S11_assembly.RAST.CDS.67_mRNA.
- H2O + NAD + N-Succinyl-L-glutamate 5-semialdehyde => NADH + 2 H+ + N-Succinyl-L-glutamate in the cytosol. N-succinyl-L-glutamate 5-semialdehyde:NAD+ oxidoreductase (EC 1.2.1.-, 1.2.1.71), encoded by PAl_S11_assembly.RAST.CDS.1675 or PAl_S11_assembly.RAST.CDS.1675_mRNA.
- L-Arginine + H+ => CO2 + Agmatine in the cytosol. L arginine carboxy lyase agmatine forming (EC 4.1.1.19), encoded by PAl_S11_assembly.RAST.CDS.3270 or PAl_S11_assembly.RAST.CDS.3270_mRNA.
- H2O + Agmatine => Urea + Putrescine in the cytosol. Agmatine amidinohydrolase (EC 3.5.3.11), encoded by PAl_S11_assembly.RAST.CDS.3271 or PAl_S11_assembly.RAST.CDS.3271_mRNA.
- Acetyl-CoA + Putrescine => CoA + H+ + N-Acetylputrescine in the cytosol. acetyl CoA putrescine N acetyltransferase (EC 2.3.1.57), encoded by PAl_S11_assembly.RAST.CDS.3697 or PAl_S11_assembly.RAST.CDS.3697_mRNA.
- L-Arginine + Succinyl-CoA => CoA + H+ + N2-Succinyl-L-arginine in the cytosol. succinyl-CoA:L-arginine N2-succinyltransferase (EC 2.3.1.109), encoded by PAl_S11_assembly.RAST.CDS.1674 or PAl_S11_assembly.RAST.CDS.1674_mRNA.
- 2 H2O + 2 H+ + N2-Succinyl-L-arginine => CO2 + 2 NH3 + N2-Succinyl-L-ornithine in the cytosol. N2-succinyl-L-arginine iminohydrolase (decarboxylating) (EC 2.6.1.69, 3.5.3.23), encoded by PAl_S11_assembly.RAST.CDS.1676 or PAl_S11_assembly.RAST.CDS.1676_mRNA.
- H2O + N-Acetylornithine <=> Acetate + Ornithine in the cytosol. N2-Acetyl-L-ornithine amidohydrolase (EC 3.5.1.14, 3.5.1.16), encoded by (PAl_S11_assembly.RAST.CDS.2009 or PAl_S11_assembly.RAST.CDS.2009_mRNA or PAl_S11_assembly.RAST.CDS.4426 or PAl_S11_assembly.RAST.CDS.4426_mRNA) or (PAl_S11_assembly.RAST.CDS.3189 or PAl_S11_assembly.RAST.CDS.3189_mRNA).
- H2O + N-Acetyl-L-citrulline <=> Acetate + Citrulline in the cytosol. N-acetyl-L-citrulline amidohydrolase (EC 3.5.1.16), encoded by (PAl_S11_assembly.RAST.CDS.2009 or PAl_S11_assembly.RAST.CDS.2009_mRNA or PAl_S11_assembly.RAST.CDS.4426 or PAl_S11_assembly.RAST.CDS.4426_mRNA) or (PAl_S11_assembly.RAST.CDS.3189 or PAl_S11_assembly.RAST.CDS.3189_mRNA).
- Ornithine + H+ => CO2 + Putrescine in the cytosol. L ornithine carboxy lyase putrescine forming (EC 4.1.1.17), encoded by PAl_S11_assembly.RAST.CDS.3238 or PAl_S11_assembly.RAST.CDS.3238_mRNA.
- Ornithine => NH3 + L-Proline in the cytosol. L ornithine ammonia lyase cyclizing L proline forming (EC 4.3.1.12), encoded by PAl_S11_assembly.RAST.CDS.6 or PAl_S11_assembly.RAST.CDS.6_mRNA.
- Ornithine + Carbamoylphosphate => Phosphate + H+ + Citrulline in the cytosol. Carbamoyl-phosphate:L-ornithine carbamoyltransferase (EC 2.1.3.3), encoded by PAl_S11_assembly.RAST.CDS.2022 or PAl_S11_assembly.RAST.CDS.2022_mRNA.
- H2O + NADP + 4-Aminobutanal => NADPH + 2 H+ + GABA in the cytosol. 4-Aminobutyraldehyde:NAD+ oxidoreductase (EC 1.2.1.3), encoded by PAl_S11_assembly.RAST.CDS.1072 or PAl_S11_assembly.RAST.CDS.1072_mRNA or PAl_S11_assembly.RAST.CDS.113 or PAl_S11_assembly.RAST.CDS.113_mRNA or PAl_S11_assembly.RAST.CDS.1162 or PAl_S11_assembly.RAST.CDS.1162_mRNA or PAl_S11_assembly.RAST.CDS.3583 or PAl_S11_assembly.RAST.CDS.3583_mRNA.
- H2O + NAD + 4-Aminobutanal => NADH + 2 H+ + GABA in the cytosol. 4-aminobutanal:NAD+ 1-oxidoreductase (EC 1.2.1.-, 1.2.1.19, 1.2.1.3), encoded by PAl_S11_assembly.RAST.CDS.1072 or PAl_S11_assembly.RAST.CDS.1072_mRNA or PAl_S11_assembly.RAST.CDS.113 or PAl_S11_assembly.RAST.CDS.113_mRNA or PAl_S11_assembly.RAST.CDS.1162 or PAl_S11_assembly.RAST.CDS.1162_mRNA or PAl_S11_assembly.RAST.CDS.3583 or PAl_S11_assembly.RAST.CDS.3583_mRNA.
- H2O + 3 H+ + Allophanate => 2 CO2 + 2 NH3 in the cytosol. Urea-1-carboxylate amidohydrolase (EC 3.5.1.54), encoded by (PAl_S11_assembly.RAST.CDS.313 or PAl_S11_assembly.RAST.CDS.313_mRNA) and (PAl_S11_assembly.RAST.CDS.2521 or PAl_S11_assembly.RAST.CDS.2521_mRNA) and (PAl_S11_assembly.RAST.CDS.312 or PAl_S11_assembly.RAST.CDS.312_mRNA).
- Phosphocreatine => Phosphate + Creatinine in the cytosol. rxn05129, encoded by unknown gene.
- H2O + H+ + Creatinine <=> NH3 + N-Methylhydantoin in the cytosol. Creatinine iminohydrolase (EC 3.5.4.1, 3.5.4.21), encoded by PAl_S11_assembly.RAST.CDS.4374 or PAl_S11_assembly.RAST.CDS.4374_mRNA.

Genes: PAl_S11_assembly.RAST.CDS.1673, PAl_S11_assembly.RAST.CDS.1673_mRNA, PAl_S11_assembly.RAST.CDS.12, PAl_S11_assembly.RAST.CDS.3329, PAl_S11_assembly.RAST.CDS.3329_mRNA, PAl_S11_assembly.RAST.CDS.1554, PAl_S11_assembly.RAST.CDS.1554_mRNA, PAl_S11_assembly.RAST.CDS.1578, PAl_S11_assembly.RAST.CDS.1578_mRNA, PAl_S11_assembly.RAST.CDS.224, PAl_S11_assembly.RAST.CDS.224_mRNA, PAl_S11_assembly.RAST.CDS.2438, PAl_S11_assembly.RAST.CDS.2438_mRNA, PAl_S11_assembly.RAST.CDS.2648, PAl_S11_assembly.RAST.CDS.2648_mRNA, PAl_S11_assembly.RAST.CDS.319, PAl_S11_assembly.RAST.CDS.319_mRNA, PAl_S11_assembly.RAST.CDS.3219, PAl_S11_assembly.RAST.CDS.3219_mRNA, PAl_S11_assembly.RAST.CDS.3640, PAl_S11_assembly.RAST.CDS.3640_mRNA, PAl_S11_assembly.RAST.CDS.3716, PAl_S11_assembly.RAST.CDS.3716_mRNA, PAl_S11_assembly.RAST.CDS.3936, PAl_S11_assembly.RAST.CDS.3936_mRNA, PAl_S11_assembly.RAST.CDS.4028, PAl_S11_assembly.RAST.CDS.4028_mRNA, PAl_S11_assembly.RAST.CDS.415, PAl_S11_assembly.RAST.CDS.415_mRNA, PAl_S11_assembly.RAST.CDS.4374, PAl_S11_assembly.RAST.CDS.4374_mRNA, PAl_S11_assembly.RAST.CDS.3238, PAl_S11_assembly.RAST.CDS.3238_mRNA, PAl_S11_assembly.RAST.CDS.3697, PAl_S11_assembly.RAST.CDS.3697_mRNA, PAl_S11_assembly.RAST.CDS.6, PAl_S11_assembly.RAST.CDS.6_mRNA, PAl_S11_assembly.RAST.CDS.706, PAl_S11_assembly.RAST.CDS.4367, PAl_S11_assembly.RAST.CDS.3270, PAl_S11_assembly.RAST.CDS.3270_mRNA, PAl_S11_assembly.RAST.CDS.1674, PAl_S11_assembly.RAST.CDS.1674_mRNA, PAl_S11_assembly.RAST.CDS.4424, PAl_S11_assembly.RAST.CDS.4424_mRNA, PAl_S11_assembly.RAST.CDS.67, PAl_S11_assembly.RAST.CDS.67_mRNA, PAl_S11_assembly.RAST.CDS.1212, PAl_S11_assembly.RAST.CDS.1212_mRNA, PAl_S11_assembly.RAST.CDS.1675, PAl_S11_assembly.RAST.CDS.1675_mRNA, PAl_S11_assembly.RAST.CDS.2009, PAl_S11_assembly.RAST.CDS.2009_mRNA, PAl_S11_assembly.RAST.CDS.4426, PAl_S11_assembly.RAST.CDS.4426_mRNA, PAl_S11_assembly.RAST.CDS.3189, PAl_S11_assembly.RAST.CDS.3189_mRNA, PAl_S11_assembly.RAST.CDS.3271, PAl_S11_assembly.RAST.CDS.3271_mRNA, PAl_S11_assembly.RAST.CDS.1209, PAl_S11_assembly.RAST.CDS.1209_mRNA, PAl_S11_assembly.RAST.CDS.1677, PAl_S11_assembly.RAST.CDS.1677_mRNA, PAl_S11_assembly.RAST.CDS.1072, PAl_S11_assembly.RAST.CDS.1072_mRNA, PAl_S11_assembly.RAST.CDS.113, PAl_S11_assembly.RAST.CDS.113_mRNA, PAl_S11_assembly.RAST.CDS.1162, PAl_S11_assembly.RAST.CDS.1162_mRNA, PAl_S11_assembly.RAST.CDS.3583, PAl_S11_assembly.RAST.CDS.3583_mRNA, PAl_S11_assembly.RAST.CDS.1676, PAl_S11_assembly.RAST.CDS.1676_mRNA, PAl_S11_assembly.RAST.CDS.13, PAl_S11_assembly.RAST.CDS.13_mRNA, PAl_S11_assembly.RAST.CDS.1210, PAl_S11_assembly.RAST.CDS.1210_mRNA, PAl_S11_assembly.RAST.CDS.4425, PAl_S11_assembly.RAST.CDS.4425_mRNA, PAl_S11_assembly.RAST.CDS.313, PAl_S11_assembly.RAST.CDS.313_mRNA, PAl_S11_assembly.RAST.CDS.2521, PAl_S11_assembly.RAST.CDS.2521_mRNA, PAl_S11_assembly.RAST.CDS.312, PAl_S11_assembly.RAST.CDS.312_mRNA, PAl_S11_assembly.RAST.CDS.2022, PAl_S11_assembly.RAST.CDS.2022_mRNA